Riboflavin, FMN and FAD metabolism in Salmonella enterica subsp. enterica serovar Typhimurium str. LT2
Subsystem of Salmonella_typhimurium_LT2_SEED_model (yw595/SEED), a genome-scale metabolic model of Salmonella enterica subsp. enterica serovar Typhimurium str. LT2. It holds 8 reactions and 6 genes.

- 3 H2O + GTP => PPi + Formate + H+ + 2,5-Diamino-6-(5'-phosphoribosylamino)-4-pyrimidineone in the cytosol. GTP 7,8-8,9-dihydrolase (pyrophosphate-forming) (EC 3.5.4.25), encoded by peg.1657.
- H2O + H+ + 2,5-Diamino-6-(5'-phosphoribosylamino)-4-pyrimidineone => NH3 + 5-Amino-6--5-phosphoribosylaminouracil in the cytosol. 2,5-Diamino-6-hydroxy-4-(5-phosphoribosylamino)-pyrimidine (EC 3.5.4.26), encoded by peg.401.
- NADP + 5-Amino-6--5-phosphoribitylaminouracil <=> NADPH + H+ + 5-Amino-6--5-phosphoribosylaminouracil in the cytosol. 5-amino-6-(5-phosphoribitylamino)uracil:NADP+ 1'-oxidoreductase (EC 1.1.1.193), encoded by peg.401.
- D-Ribulose5-phosphate => Formate + H+ + 3-4-dihydroxy-2-butanone4-phosphate in the cytosol. 3,4-Dihydroxy-2-butanone 4-phosphate synthase (EC 4.1.99.12), encoded by peg.1657 and peg.3086.
- 4--1-D-Ribitylamino-5-aminouracil + 3-4-dihydroxy-2-butanone4-phosphate <=> 2 H2O + Phosphate + H+ + 6-7-Dimethyl-8--1-D-ribityllumazine in the cytosol. 6,7-Dimethyl-8-(1-D-ribityl)lumazine:6,7-dimethyl-8-(1-D-ribityl) (EC 2.5.1.78), encoded by peg.402.
- 2 6-7-Dimethyl-8--1-D-ribityllumazine => Riboflavin + 4--1-D-Ribitylamino-5-aminouracil in the cytosol. 6,7-Dimethyl-8-(1-D-ribityl)lumazine:6,7-dimethyl-8-(1-D-ribityl) (EC 2.5.1.9), encoded by peg.1380.
- ATP + Riboflavin <=> ADP + FMN in the cytosol. ATP:riboflavin 5'-phosphotransferase (EC 2.7.1.26), encoded by peg.46.
- ATP + FMN => PPi + FAD in the cytosol. ATP:FMN adenylyltransferase (EC 2.7.7.2), encoded by peg.46.

Genes: peg.1380, peg.1657, peg.402, peg.3086, peg.401, peg.46